icosapentaenoate biosynthesis III (8-desaturase, mammals) in Diaphorobacter nitroreducens
Subsystem of Diaphorobacter-nitroreducens (paromita98/RECONSTRUCTION-OF-GENOME-SCALE-METABOLIC-MODEL), a genome-scale metabolic model of Diaphorobacter nitroreducens. It holds 33 reactions and 2 genes.

1. Butanoate:CoA ligase (AMP-forming), EC 6.2.1.3
   ATP + CoA + Butyrate => PPi + H+ + AMP + Butyryl-CoA  (cytosol)
   Genes: NZ_CP016278_1_2692444_2694141 or NZ_CP016278_1_3506630_3508318

2. Palmitate:CoA ligase (AMP-forming), EC 6.2.1.3
   ATP + CoA + Palmitate => PPi + H+ + AMP + Palmitoyl-CoA  (cytosol)
   Genes: NZ_CP016278_1_2692444_2694141 or NZ_CP016278_1_3506630_3508318

3. FACOAL140(ISO), EC 6.2.1.3
   ATP + CoA + fa1 => PPi + AMP + fa1coa  (cytosol)
   Genes: NZ_CP016278_1_2692444_2694141 or NZ_CP016278_1_3506630_3508318

4. FACOAL150(anteiso), EC 6.2.1.3
   ATP + CoA + fa4 => PPi + AMP + fa4coa  (cytosol)
   Genes: NZ_CP016278_1_2692444_2694141 or NZ_CP016278_1_3506630_3508318

5. FACOAL150(ISO), EC 6.2.1.3
   ATP + CoA + fa3 => PPi + AMP + fa3coa  (cytosol)
   Genes: NZ_CP016278_1_2692444_2694141 or NZ_CP016278_1_3506630_3508318

6. FACOAL160(ISO), EC 6.2.1.3
   ATP + CoA + fa6 => PPi + AMP + fa6coa  (cytosol)
   Genes: NZ_CP016278_1_2692444_2694141 or NZ_CP016278_1_3506630_3508318

7. FACOAL170(anteiso), EC 6.2.1.3
   ATP + CoA + fa12 => PPi + AMP + fa12coa  (cytosol)
   Genes: NZ_CP016278_1_2692444_2694141 or NZ_CP016278_1_3506630_3508318

8. FACOAL170(ISO), EC 6.2.1.3
   ATP + CoA + fa11 => PPi + AMP + fa11coa  (cytosol)
   Genes: NZ_CP016278_1_2692444_2694141 or NZ_CP016278_1_3506630_3508318

9. acyl-coenzyme A ligase, EC 6.2.1.3
   ATP + CoA + Myristic acid => PPi + H+ + AMP + Myristoyl-CoA  (cytosol)
   Genes: NZ_CP016278_1_2692444_2694141 or NZ_CP016278_1_3506630_3508318

10. fatty-acid-CoA ligase (decanoate transport via vectoral Co-A coupling), EC 6.2.1.3
   ATP [cytosol] + CoA [cytosol] + H+ [extracellular space] + Decanoate [extracellular space] => PPi [cytosol] + 2 H+ [cytosol] + AMP [cytosol] + Decanoyl-CoA [cytosol]
   Genes: NZ_CP016278_1_2692444_2694141 or NZ_CP016278_1_3506630_3508318

11. fatty-acid-CoA ligase (dodecanoate transport via vectoral Co-A coupling), EC 6.2.1.3
   ATP [cytosol] + CoA [cytosol] + H+ [extracellular space] + ddca [extracellular space] => PPi [cytosol] + 2 H+ [cytosol] + AMP [cytosol] + Lauroyl-CoA [cytosol]
   Genes: NZ_CP016278_1_2692444_2694141 or NZ_CP016278_1_3506630_3508318

12. fatty-acid-CoA ligase (tetradecanoate transport via vectoral Co-A coupling), EC 6.2.1.3
   ATP [cytosol] + CoA [cytosol] + H+ [extracellular space] + Myristic acid [extracellular space] => PPi [cytosol] + 2 H+ [cytosol] + AMP [cytosol] + Myristoyl-CoA [cytosol]
   Genes: NZ_CP016278_1_2692444_2694141 or NZ_CP016278_1_3506630_3508318

13. fatty-acid-CoA ligase (tetradecenoate transport via vectoral Co-A coupling), EC 6.2.1.3
   ATP [cytosol] + CoA [cytosol] + H+ [extracellular space] + tetradecenoate [extracellular space] => PPi [cytosol] + H+ [cytosol] + AMP [cytosol] + Tetradecenoyl-CoA [cytosol]
   Genes: NZ_CP016278_1_2692444_2694141 or NZ_CP016278_1_3506630_3508318

14. fatty-acid-CoA ligase (hexadecanoate transport via vectoral Co-A coupling), EC 6.2.1.3
   ATP [cytosol] + CoA [cytosol] + H+ [extracellular space] + Palmitate [extracellular space] => PPi [cytosol] + 2 H+ [cytosol] + AMP [cytosol] + Palmitoyl-CoA [cytosol]
   Genes: NZ_CP016278_1_2692444_2694141 or NZ_CP016278_1_3506630_3508318

15. fatty-acid-CoA ligase (hexadecenoate transport via vectoral Co-A coupling), EC 6.2.1.3
   ATP [cytosol] + CoA [cytosol] + H+ [extracellular space] + hexadecenoate [extracellular space] => PPi [cytosol] + H+ [cytosol] + AMP [cytosol] + Hexadecenoyl-CoA [cytosol]
   Genes: NZ_CP016278_1_2692444_2694141 or NZ_CP016278_1_3506630_3508318

16. fatty-acid-CoA ligase (octadecanoate transport via vectoral Co-A coupling), EC 6.2.1.3
   ATP [cytosol] + CoA [cytosol] + H+ [extracellular space] + ocdca [extracellular space] => PPi [cytosol] + 2 H+ [cytosol] + AMP [cytosol] + strcoa [cytosol]
   Genes: NZ_CP016278_1_2692444_2694141 or NZ_CP016278_1_3506630_3508318

17. fatty-acid-CoA ligase (octadecenoate transport via vectoral Co-A coupling), EC 6.2.1.3
   ATP [cytosol] + CoA [cytosol] + H+ [extracellular space] + octadecenoate [extracellular space] => PPi [cytosol] + H+ [cytosol] + AMP [cytosol] + Octadecenoyl-CoA [cytosol]
   Genes: NZ_CP016278_1_2692444_2694141 or NZ_CP016278_1_3506630_3508318

18. fatty-acid-CoA ligase (hexanoate transport via vectoral Co-A coupling), EC 6.2.1.3
   ATP [cytosol] + CoA [cytosol] + H+ [extracellular space] + Hexanoate [extracellular space] => PPi [cytosol] + 2 H+ [cytosol] + AMP [cytosol] + Hexanoyl-CoA [cytosol]
   Genes: NZ_CP016278_1_2692444_2694141 or NZ_CP016278_1_3506630_3508318

19. fatty-acid-CoA ligase (octanoate transport via vectoral Co-A coupling), EC 6.2.1.3
   ATP [cytosol] + CoA [cytosol] + H+ [extracellular space] + octanoate [extracellular space] => PPi [cytosol] + 2 H+ [cytosol] + AMP [cytosol] + Octanoyl-CoA [cytosol]
   Genes: NZ_CP016278_1_2692444_2694141 or NZ_CP016278_1_3506630_3508318

20. octanoyl-CoA ligase, EC 6.2.1.3
   ATP + CoA + octanoate => PPi + H+ + AMP + Octanoyl-CoA  (cytosol)
   Genes: NZ_CP016278_1_2692444_2694141 or NZ_CP016278_1_3506630_3508318

21. fatty-acid--CoA ligase (octadecynoate), EC 6.2.1.3
   ATP + CoA + octadecynoate => PPi + AMP + Octadecynoyl-CoA  (cytosol)
   Genes: NZ_CP016278_1_2692444_2694141 or NZ_CP016278_1_3506630_3508318

22. acyl-coenzyme A ligase, EC 6.2.1.3
   ATP + CoA + ocdca => PPi + H+ + AMP + strcoa  (cytosol)
   Genes: NZ_CP016278_1_2692444_2694141 or NZ_CP016278_1_3506630_3508318

23. acyl-coenzyme A ligase, EC 6.2.1.3
   ATP + CoA + ddca => PPi + H+ + AMP + Lauroyl-CoA  (cytosol)
   Genes: NZ_CP016278_1_2692444_2694141 or NZ_CP016278_1_3506630_3508318

24. fatty-acid--CoA ligase (decanoate), peroxisomal, EC 6.2.1.3
   ATP + CoA + Decanoate => PPi + H+ + AMP + Decanoyl-CoA  (cytosol)
   Genes: NZ_CP016278_1_2692444_2694141 or NZ_CP016278_1_3506630_3508318

25. fatty-acid--CoA ligase (Iso-C16:1), EC 6.2.1.3
   ATP + CoA + Fatty acid (Iso-C16:1) <=> PPi + H+ + AMP + Iso-C16:1 CoA  (cytosol)
   Genes: NZ_CP016278_1_2692444_2694141 or NZ_CP016278_1_3506630_3508318

26. fatty-acid--CoA ligase (anteiso-C17:1), EC 6.2.1.3
   ATP + CoA + Fatty acid (Anteiso-C17:1) <=> PPi + H+ + AMP + Anteiso-C17:1 CoA  (cytosol)
   Genes: NZ_CP016278_1_2692444_2694141 or NZ_CP016278_1_3506630_3508318

27. fatty-acid--CoA ligase (Iso-C17:1), EC 6.2.1.3
   ATP + CoA + Fatty acid (Iso-C17:1) <=> PPi + H+ + AMP + Iso-C17:1 CoA  (cytosol)
   Genes: NZ_CP016278_1_2692444_2694141 or NZ_CP016278_1_3506630_3508318

28. fatty-acid--CoA ligase (Iso-C14:0), EC 6.2.1.3
   ATP + CoA + fa1 => PPi + AMP + Iso-C14:0 CoA  (cytosol)
   Genes: NZ_CP016278_1_2692444_2694141 or NZ_CP016278_1_3506630_3508318

29. fatty-acid--CoA ligase (anteiso-C15:0), EC 6.2.1.3
   ATP + CoA + fa4 => PPi + AMP + Anteiso-C15:0 CoA  (cytosol)
   Genes: NZ_CP016278_1_2692444_2694141 or NZ_CP016278_1_3506630_3508318

30. fatty-acid--CoA ligase (Iso-C15:0), EC 6.2.1.3
   ATP + CoA + fa3 => PPi + AMP + Iso-C15:0 CoA  (cytosol)
   Genes: NZ_CP016278_1_2692444_2694141 or NZ_CP016278_1_3506630_3508318

31. fatty-acid--CoA ligase (Iso-C16:0), EC 6.2.1.3
   ATP + CoA + fa6 => PPi + AMP + Iso-C16:0 CoA  (cytosol)
   Genes: NZ_CP016278_1_2692444_2694141 or NZ_CP016278_1_3506630_3508318

32. fatty-acid--CoA ligase (Iso-C17:0), EC 6.2.1.3
   ATP + CoA + fa11 => PPi + AMP + Iso-C17:0 CoA  (cytosol)
   Genes: NZ_CP016278_1_2692444_2694141 or NZ_CP016278_1_3506630_3508318

33. acyl coa transferase (c18:1(c9)), EC 6.2.1.3
   ATP + CoA + Oleate => PPi + H+ + AMP + cis-octadec-9-enoyl-coa  (cytosol)
   Genes: NZ_CP016278_1_2692444_2694141 or NZ_CP016278_1_3506630_3508318

Genes: NZ_CP016278_1_2692444_2694141, NZ_CP016278_1_3506630_3508318